Pentose phosphate pathway in Methylobacillus flagellatus (strain KT / ATCC 51484 / DSM 6875)
Subsystem of Path2Models BMID000000141956, a genome-scale metabolic model of Methylobacillus flagellatus (strain KT / ATCC 51484 / DSM 6875). It holds 21 reactions and 45 genes.
The model assigns no subsystems; reactions are grouped by the KEGG pathway of their KEGG reaction, so a group may be only a fragment of its pathway. Arrows are two-way because the pipeline did not curate directions.

1. D-fructose-1,6-bisphosphate D-glyceraldehyde-3-phosphate-lyase (glycerone-phosphate-forming) (MNXR2184_i), EC 4.1.2.13
   D-fructofuranose 1,6-bisphosphate(4-) <=> D-glyceraldehyde 3-phosphate + glycerone phosphate  (intracellular)
   Genes: Mfla_2243 or MetaCyc_GHWJ_2300_MONOMER

2. 2-dehydro-3-deoxy-D-gluconate-6-phosphate D-glyceraldehyde-3-phosphate-lyase (MNXR1488_i), EC 4.1.2.-, 4.1.2.14
   pyruvate + D-glyceraldehyde 3-phosphate <=> 2-dehydro-3-deoxy-6-phosphonato-D-gluconate(3-)  (intracellular)
   Genes: Mfla_0760 or MetaCyc_GHWJ_783_MONOMER

3. 6-Phospho-D-gluconate hydro-lyase(2-dehydro-3-deoxy-6-phospho-D-gluconate-forming) (MNXR1874_i), EC 4.2.1.12
   H2O + 2-dehydro-3-deoxy-6-phosphonato-D-gluconate(3-) <=> 6-phosphonatooxy-D-gluconate  (intracellular)
   Genes: Mfla_0759 or MetaCyc_GHWJ_782_MONOMER

4. 6-phospho-D-gluconate:NADP+ 2-oxidoreductase (decarboxylating) (MNXR2793_i), EC 1.1.1.-, 1.1.1.44
   CO(2) + D-ribulose 5-phosphate(2-) + NADPH <=> 6-phosphonatooxy-D-gluconate + NADP(+)  (intracellular)
   Genes: Mfla_0918 or Mfla_1062 or Mfla_2599 or MetaCyc_GHWJ_2659_MONOMER or MetaCyc_GHWJ_1085_MONOMER

5. 6-Phospho-D-glucono-1,5-lactone lactonohydrolase (MNXR4190_i), EC 3.1.1.31
   H2O + 6-O-phosphono-D-glucono-1,5-lactone <=> H(+) + 6-phosphonatooxy-D-gluconate  (intracellular)
   Genes: Mfla_0919 or Mfla_1063 or MetaCyc_GHWJ_942_MONOMER or MetaCyc_GHWJ_1086_MONOMER

6. D-glucose-6-phosphate:NADP+ 1-oxidoreductase (MNXR2456_i), EC 1.1.1.49
   H(+) + 6-O-phosphono-D-glucono-1,5-lactone + NADPH <=> NADP(+) + beta-D-glucose 6-phosphate(2-)  (intracellular)
   Genes: Mfla_0917 or Mfla_1061 or MetaCyc_GHWJ_940_MONOMER or MetaCyc_GHWJ_1084_MONOMER

7. alpha-D-Glucose 6-phosphate ketol-isomerase (MNXR6501_i), EC 5.1.3.15, 5.3.1.9
   alpha-D-glucose 6-phosphate(2-) <=> beta-D-glucose 6-phosphate(2-)  (intracellular)
   Genes: Mfla_1325 or Mfla_0341

8. Sedoheptulose-7-phosphate:D-glyceraldehyde-3-phosphate glycolaldehyde transferase (MNXR56324_i), EC 2.2.1.1
   sedoheptulose 7-phosphate(2-) + D-glyceraldehyde 3-phosphate <=> D-xylulose 5-phosphate(2-) + D-ribose 5-phosphate  (intracellular)
   Genes: Mfla_2249 or MetaCyc_GHWJ_2306_MONOMER

9. ATP:D-ribose-5-phosphate diphosphotransferase (MNXR55861_i), EC 2.7.6.1
   H(+) + AMP + 5-phosphoribosyl diphosphate <=> ATP + D-ribose 5-phosphate  (intracellular)
   Genes: Mfla_0678 or MetaCyc_GHWJ_700_MONOMER

10. D-ribose-5-phosphate aldose-ketose-isomerase (MNXR55894_i), EC 5.3.1.20, 5.3.1.6
   D-ribulose 5-phosphate(2-) <=> D-ribose 5-phosphate  (intracellular)
   Genes: Mfla_0129 or Mfla_0962 or Mfla_1106 or MetaCyc_GHWJ_141_MONOMER or MetaCyc_GHWJ_985_MONOMER or MetaCyc_GHWJ_1129_MONOMER

11. D-Ribose 1,5-phosphomutase (MNXR55844_i), EC 5.4.2.2, 5.4.2.7
   alpha-D-ribose 1-phosphate(2-) <=> D-ribose 5-phosphate  (intracellular)
   Genes: Mfla_1921 or Mfla_1925

12. D-Ribulose-5-phosphate 3-epimerase (MNXR4653_i), EC 5.1.3.1
   D-xylulose 5-phosphate(2-) <=> D-ribulose 5-phosphate(2-)  (intracellular)
   Genes: Mfla_2472 or MetaCyc_GHWJ_2531_MONOMER

13. D-arabino-hex-3-ulose-6-phosphate formaldehyde-lyase (D-ribulose-5-phosphate-forming) (MNXR5933_i), EC 4.1.2.-, 4.1.2.43
   D-ribulose 5-phosphate(2-) + formaldehyde <=> D-arabino-hex-3-ulose 6-phosphate(2-)  (intracellular)
   Genes: Mfla_0250 or Mfla_1654 or MetaCyc_GHWJ_262_MONOMER

14. D-arabino-hex-3-ulose-6-phosphate isomerase (MNXR36673_i), EC 5.3.1.27
   beta-D-fructofuranose 6-phosphate(2-) <=> D-arabino-hex-3-ulose 6-phosphate(2-)  (intracellular)
   Genes: Mfla_1653 or MetaCyc_GHWJ_1694_MONOMER

15. D-Fructose 6-phosphate:D-glyceraldehyde-3-phosphate glycolaldehyde transferase (MNXR35646_i), EC 2.2.1.1
   D-xylulose 5-phosphate(2-) + D-erythrose 4-phosphate(2-) <=> D-glyceraldehyde 3-phosphate + beta-D-fructofuranose 6-phosphate(2-)  (intracellular)
   Genes: Mfla_2249 or MetaCyc_GHWJ_2306_MONOMER

16. sedoheptulose-7-phosphate:D-glyceraldehyde-3-phosphate glyceronetransferase (MNXR35645_i), EC 2.2.1.2
   D-erythrose 4-phosphate(2-) + beta-D-fructofuranose 6-phosphate(2-) <=> sedoheptulose 7-phosphate(2-) + D-glyceraldehyde 3-phosphate  (intracellular)
   Genes: Mfla_1655 or MetaCyc_GHWJ_1696_MONOMER

17. D-Fructose-1,6-bisphosphate 1-phosphohydrolase (MNXR39683_i), EC 3.1.3.11
   H2O + D-fructofuranose 1,6-bisphosphate(4-) <=> beta-D-fructofuranose 6-phosphate(2-) + phosphate  (intracellular)
   Genes: Mfla_0586 or MetaCyc_GHWJ_608_MONOMER

18. alpha-D-Glucose 6-phosphate ketol-isomerase (MNXR35757_i), EC 5.3.1.9
   beta-D-fructofuranose 6-phosphate(2-) <=> alpha-D-glucose 6-phosphate(2-)  (intracellular)
   Genes: Mfla_1325 or MetaCyc_GHWJ_1355_MONOMER

19. ATP:D-fructose-6-phosphate 1-phosphotransferase (MNXR39694_i), EC 2.7.1.11
   H(+) + D-fructofuranose 1,6-bisphosphate(4-) + ADP <=> ATP + beta-D-fructofuranose 6-phosphate(2-)  (intracellular)
   Genes: Mfla_0586

20. ADP:D-fructose-6-phosphate 1-phosphotransferase (MNXR39702_i), EC 2.7.1.146
   H(+) + AMP + D-fructofuranose 1,6-bisphosphate(4-) <=> ADP + beta-D-fructofuranose 6-phosphate(2-)  (intracellular)
   Genes: Mfla_0586

21. D-Glucono-1,5-lactone lactonohydrolase (MNXR5689_i), EC 3.1.1.17
   H2O + D-glucono-1,5-lactone <=> H(+) + D-gluconate  (intracellular)

Genes: Mfla_2243, MetaCyc_GHWJ_2300_MONOMER, Mfla_0586, MetaCyc_GHWJ_608_MONOMER, Mfla_1325, MetaCyc_GHWJ_1355_MONOMER, Mfla_0341, Mfla_0760, MetaCyc_GHWJ_783_MONOMER, Mfla_0678, MetaCyc_GHWJ_700_MONOMER, Mfla_2249, MetaCyc_GHWJ_2306_MONOMER, Mfla_0129, Mfla_0962, Mfla_1106, MetaCyc_GHWJ_141_MONOMER, MetaCyc_GHWJ_985_MONOMER, MetaCyc_GHWJ_1129_MONOMER, Mfla_2472, MetaCyc_GHWJ_2531_MONOMER, Mfla_0918, Mfla_1062, Mfla_2599, MetaCyc_GHWJ_2659_MONOMER, MetaCyc_GHWJ_1085_MONOMER, Mfla_0919, Mfla_1063, MetaCyc_GHWJ_942_MONOMER, MetaCyc_GHWJ_1086_MONOMER, Mfla_0917, Mfla_1061, MetaCyc_GHWJ_940_MONOMER, MetaCyc_GHWJ_1084_MONOMER, Mfla_0759, MetaCyc_GHWJ_782_MONOMER, Mfla_1655, MetaCyc_GHWJ_1696_MONOMER, Mfla_1921, Mfla_1925, Mfla_0250, Mfla_1654, MetaCyc_GHWJ_262_MONOMER, Mfla_1653, MetaCyc_GHWJ_1694_MONOMER